Glycine, serine, alanine, and threonine metabolism in Lactobacillus vaginalis ATCC 49540
Subsystem of AGORA2 Lactobacillus vaginalis ATCC 49540, a genome-scale metabolic model of Lactobacillus vaginalis ATCC 49540, version 2.01. It holds 13 reactions and 18 genes.
Reactions are grouped by the subsystem they have in other AGORA2 strains.

1. aspartate kinase, irreversible (ASPKi)
   L-aspartate + ATP => 4-Phospho-L-aspartate + ADP  (cytoplasm)
   Genes: 525366.3.734.peg

2. aspartate-semialdehyde dehydrogenase (ASAD), EC 1.2.1.11
   L-Aspartate 4-semialdehyde + NADP+ + phosphate <=> 4-Phospho-L-aspartate + H+ + NADPH  (cytoplasm)
   Genes: 525366.3.726_2.peg

3. choline dehydrogenase (CHOLD), EC 1.1.1.-, 1.1.1.1
   Choline + NAD+ => betaine aldehyde + H+ + NADH  (cytoplasm)
   Genes: g.2018.peg.302 or g.2018.peg.280 or g.2018.peg.266 or g.2018.peg.21 or g.2018.peg.315 or g.2018.peg.892 or g.2018.peg.513

4. glycine cleavage complex (GCCb), EC 2.1.2.10
   S-Aminomethyldihydrolipoylprotein + 5,6,7,8-Tetrahydrofolate => Dihydrolipolprotein + 5,10-Methylenetetrahydrofolate + Ammonium  (cytoplasm)
   Genes: (unknown gene and g.2018.peg.186) or g.2018.peg.1093

5. glycine-cleavage complex (GCCc), EC 1.8.1.4
   Dihydrolipolprotein + NAD+ => H+ + Lipoylprotein + NADH  (cytoplasm)
   Genes: (g.2018.peg.186 and unknown genes and g.2018.peg.186 and unknown gene)

6. Glycine Hydroxymethyltransferase, Reversible (GHMT2r), EC 2.1.2.1
   L-serine + 5,6,7,8-Tetrahydrofolate <=> Glycine + H2O + 5,10-Methylenetetrahydrofolate  (cytoplasm)
   Genes: 525366.3.254.peg

7. glycerate dehydrogenase (GLYD), EC 1.1.1.29
   H+ + 3-hydroxypyruvate + NADH <=> D-glycerate + NAD+  (cytoplasm)
   Genes: g.2018.peg.778 or g.2018.peg.778 or g.2018.peg.778

8. Glycerate dehydrogenase (NADP) (GLYDy), EC 1.1.1.79, 1.1.1.81
   H+ + 3-hydroxypyruvate + NADPH <=> D-glycerate + NADP+  (cytoplasm)
   Genes: g.2018.peg.778 or g.2018.peg.778

9. homoserine dehydrogenase (NADH) (HSDx), EC 1.1.1.3
   L-homoserine + NAD+ <=> L-Aspartate 4-semialdehyde + H+ + NADH  (cytoplasm)
   Genes: 525366.3.16.peg or 525366.3.650.peg

10. homoserine dehydrogenase (NADPH) (HSDy), EC 1.1.1.3
   L-homoserine + NADP+ <=> L-Aspartate 4-semialdehyde + H+ + NADPH  (cytoplasm)
   Genes: 525366.3.16.peg or 525366.3.650.peg

11. homoserine kinase (HSK), EC 2.7.1.39
   ATP + L-homoserine => ADP + H+ + O-phosphonato-L-homoserine(2-)  (cytoplasm)
   Genes: 525366.3.651_6.peg

12. Threonine Synthase (THRS), EC 4.2.3.1
   H2O + O-phosphonato-L-homoserine(2-) => phosphate + L-threonine  (cytoplasm)
   Genes: 525366.3.649.peg

13. 3-Phospho-D-glycerateNAD+ 2-oxidoreductase (PGCDr), EC 1.1.1.95
   3-Phospho-D-glycerate + NAD+ <=> 3-phosphonatooxypyruvate(3-) + H+ + NADH  (cytoplasm)
   Genes: 525366.3.663.peg